# 2-Oxocarboxylic acid metabolism - Oncorhynchus tshawytscha (Chinook salmon)
KEGG pathway otw01210
Organism: Oncorhynchus tshawytscha (Chinook salmon) (Eukaryotes > Animals > Fishes > other Teleostei)
Derived from the reference map by orthology, which does not show that the pathway is active here.
Class: Pathway map

[Citrate cycle, first carbon oxidation, oxaloacetate => 2-oxoglutarate (module M00010, complete in this genome)]
1) Oxaloacetate + Acetyl-CoA => Citrate. Citrate + CoA <=> Acetyl-CoA + H2O + Oxaloacetate (R00351, EC 2.3.3.1). Catalysed by citrate synthase: 112216248, 112221841, 112254744.
2) Citrate => Isocitrate. Citrate <=> cis-Aconitate + H2O (R01325, EC 4.2.1.3). Catalysed by aconitate hydratase: aco1 (112214712), 112224397, 112226135, 112258617, 112258805. Then: Isocitrate <=> cis-Aconitate + H2O (R01900, EC 4.2.1.3). Catalysed by aconitate hydratase: aco1, 112224397, 112226135, 112258617, 112258805. Alternatively: Citrate <=> Isocitrate (R01324, EC 4.2.1.3). Catalysed by aconitate hydratase: aco1, 112224397, 112226135, 112258617, 112258805.
3) Isocitrate => 2-Oxoglutarate. Isocitrate + NADP+ <=> Oxalosuccinate + NADPH + H+ (R01899, EC 1.1.1.42). Catalysed by isocitrate dehydrogenase: idh2 (112218598), 112235315, 112238034, 112240973. Then: Oxalosuccinate <=> 2-Oxoglutarate + CO2 (R00268, EC 1.1.1.42). Catalysed by isocitrate dehydrogenase: idh2, 112235315, 112238034, 112240973. Alternatively: Isocitrate + NADP+ <=> 2-Oxoglutarate + CO2 + NADPH + H+ (R00267, EC 1.1.1.42). Catalysed by isocitrate dehydrogenase: idh2, 112235315, 112238034, 112240973. Alternatively: Isocitrate + NAD+ <=> 2-Oxoglutarate + CO2 + NADH + H+ (R00709, EC 1.1.1.41). Catalysed by isocitrate dehydrogenase (NAD+): 112216372, 112221679, idh3b (112233758), idh3a (112239065).

[Further reactions]
- 3-Methyl-2-oxobutanoic acid <=> L-Valine. L-Valine + 2-Oxoglutarate <=> 3-Methyl-2-oxobutanoic acid + L-Glutamate (R01214, EC 2.6.1.42). Catalysed by branched-chain amino acid aminotransferase: 112215031, 112217172, 112234087, bcat2 (112237346).
- (S)-3-Methyl-2-oxopentanoic acid <=> L-Isoleucine. L-Isoleucine + 2-Oxoglutarate <=> (S)-3-Methyl-2-oxopentanoic acid + L-Glutamate (R02199, EC 2.6.1.42). Catalysed by branched-chain amino acid aminotransferase: 112215031, 112217172, 112234087, bcat2.
- L-Glutamate => N-Acetyl-L-glutamate. Acetyl-CoA + L-Glutamate <=> CoA + N-Acetyl-L-glutamate (R00259, EC 2.3.1.1). Catalysed by N-acetylglutamate synthase: nags (112225913).
- N-Acetylornithine => L-Ornithine. N-Acetylornithine + H2O <=> Acetate + L-Ornithine (R00669, EC 3.5.1.14). Catalysed by aminoacylase: 112214706.
- 2-Oxoglutarate <=> L-Glutamate. L-Alanine + 2-Oxoglutarate <=> Pyruvate + L-Glutamate (R00258, EC 2.6.1.2). Catalysed by alanine transaminase: 112226764, 112232215, 112233597, si:ch211-217a12.1 (112234067), 112249081, 112251620, 112260622, 112260623, 112260666.
- Links 2-Oxoglutarate + L-Phenylalanine and L-Glutamate + Phenylpyruvate. L-Phenylalanine + 2-Oxoglutarate <=> Phenylpyruvate + L-Glutamate (R00694, EC 2.6.1.1). Catalysed by aspartate aminotransferase, cytoplasmic: 112224613, 112230180, 112256682, got1l1 (112262921); aspartate aminotransferase, mitochondrial: got2a (112218549), 112249212, 112252371, 112263739.
- Links 2-Oxoglutarate + L-Tyrosine and L-Glutamate + 3-(4-Hydroxyphenyl)pyruvate. L-Tyrosine + 2-Oxoglutarate <=> 3-(4-Hydroxyphenyl)pyruvate + L-Glutamate (R00734, EC 2.6.1.1). Catalysed by aspartate aminotransferase, cytoplasmic: 112224613, 112230180, 112256682, got1l1; aspartate aminotransferase, mitochondrial: got2a, 112249212, 112252371, 112263739.
- 2-Oxoglutarate => Succinyl-CoA. 2-Oxoglutarate + CoA + NAD+ <=> Succinyl-CoA + CO2 + NADH + H+ (R08549, EC 1.2.1.105). Catalysed by 2-oxoglutarate dehydrogenase E1 component: 112220122, 112230775, ogdha (112248925); dihydrolipoyl dehydrogenase: 112218211, 112221332; 2-oxoglutarate dehydrogenase E2 component (dihydrolipoamide succinyltransferase): 112235824, 112237189, 112256691, 112261791.
- 2-Oxoadipate => Glutaryl-CoA. 2-Oxoadipate + CoA + NAD+ <=> Glutaryl-CoA + CO2 + NADH + H+ (R01933, EC 1.2.1.-). Catalysed by dihydrolipoyl dehydrogenase: 112218211, 112221332; 2-oxoglutarate dehydrogenase E2 component (dihydrolipoamide succinyltransferase): 112235824, 112237189, 112256691, 112261791; 2-oxoadipate dehydrogenase E1 component: 112218920, 112253499.
- 2-Oxoadipate <=> L-2-Aminoadipate. L-2-Aminoadipate + 2-Oxoglutarate <=> 2-Oxoadipate + L-Glutamate (R01939, EC 2.6.1.39). Catalysed by kynurenine/2-aminoadipate aminotransferase: 112214602.
- Pyruvate => Acetyl-CoA. Pyruvate + CoA + NAD+ <=> Acetyl-CoA + CO2 + NADH + H+ (R00209, EC 1.2.1.104). Catalysed by pyruvate dehydrogenase E1 component subunit alpha: 112215434, 112228906, 112231224, 112247524; pyruvate dehydrogenase E1 component subunit beta: 112234369, 112255377; dihydrolipoyl dehydrogenase: 112218211, 112221332; pyruvate dehydrogenase E2 component (dihydrolipoyllysine-residue acetyltransferase): 112229064, 112237417.
- 3-Methyl-2-oxobutanoic acid => 2-Methylpropanoyl-CoA. 3-Methyl-2-oxobutanoic acid + CoA + NAD+ <=> 2-Methylpropanoyl-CoA + CO2 + NADH + H+ (R01210, EC 1.2.1.25). Catalysed by 2-oxoisovalerate dehydrogenase E1 component subunit alpha: bckdha (112238969); 2-oxoisovalerate dehydrogenase E1 component subunit beta: 112223149, 112232547; dihydrolipoyl dehydrogenase: 112218211, 112221332; 2-oxoisovalerate dehydrogenase E2 component (dihydrolipoyl transacylase): dbt (112250705), 112252089.
- 2-Oxobutanoate <=> (S)-2-Aminobutanoate. (S)-2-Aminobutanoate + 2-Oxoglutarate <=> 2-Oxobutanoate + L-Glutamate (R10991, EC 2.6.1.42). Catalysed by branched-chain amino acid aminotransferase: 112215031, 112217172, 112234087, bcat2.
- 2-Oxobutanoate <=> (S)-2-Aminobutanoate. L-Alanine + 2-Oxobutanoate <=> Pyruvate + (S)-2-Aminobutanoate (R10992, EC 2.6.1.44). Catalysed by alanine-glyoxylate transaminase / (R)-3-amino-2-methylpropionate-pyruvate transaminase: agxt2 (112257351).
- (S)-3-Methyl-2-oxopentanoic acid => (S)-2-Methylbutanoyl-CoA. (S)-3-Methyl-2-oxopentanoic acid + CoA + NAD+ <=> (S)-2-Methylbutanoyl-CoA + CO2 + NADH + H+ (R03171, EC 1.2.1.25). Catalysed by 2-oxoisovalerate dehydrogenase E1 component subunit alpha: bckdha; 2-oxoisovalerate dehydrogenase E1 component subunit beta: 112223149, 112232547; dihydrolipoyl dehydrogenase: 112218211, 112221332; 2-oxoisovalerate dehydrogenase E2 component (dihydrolipoyl transacylase): dbt, 112252089.
- Oxaloacetate <=> L-Aspartate. L-Aspartate + 2-Oxoglutarate <=> Oxaloacetate + L-Glutamate (R00355, EC 2.6.1.1). Catalysed by aspartate aminotransferase, cytoplasmic: 112224613, 112230180, 112256682, got1l1; aspartate aminotransferase, mitochondrial: got2a, 112249212, 112252371, 112263739.
- 4-Methyl-2-oxopentanoate <=> L-Leucine. L-Leucine + 2-Oxoglutarate <=> 4-Methyl-2-oxopentanoate + L-Glutamate (R01090, EC 2.6.1.42). Catalysed by branched-chain amino acid aminotransferase: 112215031, 112217172, 112234087, bcat2.
- 4-Methyl-2-oxopentanoate => 3-Methylbutanoyl-CoA. 4-Methyl-2-oxopentanoate + CoA + NAD+ <=> 3-Methylbutanoyl-CoA + CO2 + NADH + H+ (R01651, EC 1.2.1.25). Catalysed by 2-oxoisovalerate dehydrogenase E1 component subunit alpha: bckdha; 2-oxoisovalerate dehydrogenase E1 component subunit beta: 112223149, 112232547; dihydrolipoyl dehydrogenase: 112218211, 112221332; 2-oxoisovalerate dehydrogenase E2 component (dihydrolipoyl transacylase): dbt, 112252089.
- L-Alanine <=> Pyruvate. L-Alanine + Glyoxylate <=> Pyruvate + Glycine (R00369, EC 2.6.1.44). Catalysed by alanine-glyoxylate transaminase / (R)-3-amino-2-methylpropionate-pyruvate transaminase: agxt2; alanine-glyoxylate transaminase / serine-glyoxylate transaminase / serine-pyruvate transaminase: agxta (112236276), agxtb (112260179).
- Links 2-Oxo-5-methylthiopentanoic acid and Homomethionine. 2-Oxo-5-methylthiopentanoic acid + L-Amino acid <=> Homomethionine + 2-Oxo acid (R08622, EC 2.6.1.-). Catalysed by branched-chain amino acid aminotransferase: 112215031, 112217172, 112234087, bcat2.
- Links 2-Oxo-6-methylthiohexanoic acid and Dihomomethionine. 2-Oxo-6-methylthiohexanoic acid + L-Amino acid <=> Dihomomethionine + 2-Oxo acid (R08626, EC 2.6.1.-). Catalysed by branched-chain amino acid aminotransferase: 112215031, 112217172, 112234087, bcat2.

[Modules complete in this genome]
- Lysine degradation, lysine => saccharopine => acetoacetyl-CoA (M00032)
- Citrate cycle, first carbon oxidation, oxaloacetate => 2-oxoglutarate (M00010)
- Citrate cycle, second carbon oxidation, 2-oxoglutarate => oxaloacetate (M00011)
- Pyruvate oxidation, pyruvate => acetyl-CoA (M00307)
